Terpenoid backbone biosynthesis in Clostridium sp. CAG:433
Subsystem of 1262806.0 (lanl/friendlyNets), a genome-scale metabolic model of Clostridium sp. CAG:433. It holds 7 reactions.
The model file names no subsystems; reactions are grouped by the subsystem or pathway that their identifiers have in BiGG, VMH, KEGG or MetaCyc, so a group may be only a fragment of its pathway.

1. (R)-Mevalonate:NADP+ oxidoreductase (CoA acylating) (rxn01501_c0), EC 1.1.1.34
   HMG-CoA + 2 NADPH + 2 H+ → Mevalonic acid + 2 NADP + CoA  (cytosol)

2. isopentenyl phosphate kinase (rxn20839_c0), EC 2.7.4.-, 2.7.4.26
   ATP + H+ + Isopentenyl phosphate → ADP + Isopentenyldiphosphate  (cytosol)

3. Isopentenyl-diphosphate delta3-delta2-isomerase (rxn00830_c0), EC 5.3.3.2
   Isopentenyldiphosphate → DMAPP  (cytosol)

4. Dimethylallyl-diphosphate:isopentenyl-diphosphate (rxn01213_c0), EC 2.5.1.1
   Isopentenyldiphosphate + DMAPP → Geranyldiphosphate + PPi + H+  (cytosol)

5. Geranyl-diphosphate:isopentenyl-diphosphate geranyltrans-transferase (rxn01466_c0), EC 2.5.1.10
   Isopentenyldiphosphate + Geranyldiphosphate → PPi + H+ + Farnesyldiphosphate  (cytosol)

6. (2E,6E)-farnesyl-diphosphate:isopentenyl-diphosphate farnesyltranstransferase (adding 4 isopentenyl units) (rxn16108_c0), EC 2.5.1.30
   4 Isopentenyldiphosphate + Farnesyldiphosphate → 4 PPi + 4 H+ + all-trans-Heptaprenyl diphosphate  (cytosol)

7. (2E,6E)-farnesyl-diphosphate:isopentenyl-diphosphate cistransferase (adding 8 isopentenyl units) (rxn04308_c0), EC 2.5.1.31
   7 Isopentenyldiphosphate + trans,trans,cis-Geranylgeranyl diphosphate → 7 PPi + 7 H+ + Bactoprenyl diphosphate  (cytosol)